One subsystem of AGORA2 Escherichia coli P0299917 8, a genome-scale metabolic model of Escherichia coli P0299917 8, version 2.01: 4 reactions and 4 genes.

1. Carnityl-CoA dehydratse, EC 4.2.1.149
   L-Carnitinyl-CoA <=> crotonobetainyl-CoA + H2O  (cytosol)
   Genes: ECP02999178_RS02990
   MetaNetX MNXR20191

2. 2,3-dihydroxybenzoate adenylate synthase, EC 2.7.7.58
   2,3-Dihydroxybenzoate + ATP + H+ => (2,3-Dihydroxybenzoyl)adenylate + Diphosphate  (cytosol)
   Genes: ECP02999178_RS06160
   MetaNetX MNXR1543

3. NADPH protein-disulfide oxidoreductase
   NADP+ + Protein dithiol <=> H+ + NADPH + Protein disulfide  (cytosol)
   Genes: ECP02999178_RS25925
   MetaNetX MNXR7442

4. Peptide-methionine thioredoxin-disulfide S-oxidoreductase
   H2O + Peptide-L-methionine + Oxidized thioredoxin <=> Peptide-L-methionine (R)-S-oxide + Reduced thioredoxin  (cytosol)
   Genes: ECP02999178_RS13455
   MetaNetX MNXR85179

Subsystem: Others